One subsystem of Path2Models BMID000000141457, a genome-scale metabolic model of Denitrovibrio acetiphilus (strain DSM 12809 / N2460): 1 reaction and 1 gene.
The model assigns no subsystems; reactions are grouped by the KEGG pathway of their KEGG reaction, so a group may be only a fragment of its pathway. Arrows are two-way because the pipeline did not curate directions.

1. sedoheptulose-7-phosphate:D-glyceraldehyde-3-phosphate glycolaldehydetransferase, EC 2.2.1.-, 2.2.1.1
   sedoheptulose 7-phosphate(2-) + 1-deoxy-1-imino-D-erythrose 4-phosphate ⇌ 3-amino-3-deoxy-D-fructose 6-phosphate + D-ribose 5-phosphate  (intracellular)
   Genes: Dacet_2924

Subsystem: Biosynthesis of ansamycins